Leifsonia xyli subsp. xyli str. CTCB07 (ModelSEED/ProjectNotebooks): genome-scale metabolic model of Leifsonia xyli subsp. xyli str. CTCB07
File Leifsonia xyli subsp. xyli str. CTCB07.xml in the GitHub repository ModelSEED/ProjectNotebooks.

The model has 956 reactions, 924 metabolites and 563 genes. Metabolites by compartment: cytosol 853, extracellular space 71.
The model file names no subsystems; reactions are grouped by the subsystem or pathway that their identifiers have in BiGG, VMH, KEGG or MetaCyc, so a group may be only a fragment of its pathway.

Subsystems (reactions, genes):
- Reactions with no subsystem: 305, 183
- Transport: 80, 83
- Exchange and demand reactions: 72, 0
- Purine metabolism: 48, 32
- Pyrimidine metabolism: 35, 29
- Fatty acid biosynthesis: 25, 7
- Phenylalanine, tyrosine and tryptophan biosynthesis: 19, 20
- Fatty acid elongation: 18, 4
- Arginine and proline metabolism: 17, 13
- Glycolysis / Gluconeogenesis: 15, 19
- Valine, leucine and isoleucine degradation: 15, 8
- Glycine, serine and threonine metabolism: 14, 15
- Folate biosynthesis: 13, 10
- Pentose phosphate pathway: 13, 13
- Porphyrin and chlorophyll metabolism: 13, 12
- Terpenoid backbone biosynthesis: 13, 10
- Pantothenate and CoA biosynthesis: 12, 11
- Histidine metabolism: 12, 13
- Citrate cycle (TCA cycle): 11, 8
- Nicotinate and nicotinamide metabolism: 11, 11
- Amino sugar and nucleotide sugar metabolism: 11, 13
- Alanine, aspartate and glutamate metabolism: 11, 14
- Cysteine and methionine metabolism: 10, 7
- Ubiquinone and other terpenoid-quinone biosynthesis: 10, 10
- Valine, leucine and isoleucine biosynthesis: 9, 6
- Lysine biosynthesis: 9, 8
- Riboflavin metabolism: 9, 7
- Vitamin B6 metabolism: 8, 7
- One carbon pool by folate: 7, 4
- Glycerophospholipid metabolism: 6, 4
- Inositol phosphate metabolism: 6, 5
- Streptomycin biosynthesis: 6, 7
- Peptidoglycan biosynthesis: 6, 5
- Glyoxylate and dicarboxylate metabolism: 5, 3
- Pentose and glucuronate interconversions: 5, 4
- Fructose and mannose metabolism: 4, 5
- Fatty Acid Degradation: 4, 4
- Methane metabolism: 3, 3
- Galactose metabolism: 3, 5
- Propanoate metabolism: 3, 3
- beta-Alanine metabolism: 3, 3
- Glycerolipid metabolism: 3, 4
- Carotenoid biosynthesis: 3, 1
- D-Glutamine and D-glutamate metabolism: 3, 3
- Starch and sucrose metabolism: 3, 3
- Lysine degradation: 2, 1
- Carbon fixation in photosynthetic organisms: 2, 2
- Phenylalanine metabolism: 2, 3
- Taurine and hypotaurine metabolism: 2, 2
- Nitrogen metabolism: 2, 1
- aerobic respiration I (cytochrome c): 2, 5
- superpathway of chorismate metabolism: 2, 2
- D-Alanine metabolism: 2, 4
- Thiamine metabolism: 2, 2
- long-chain fatty acid activation: 2, 3
- Butirosin and neomycin biosynthesis: 2, 2
- Pyruvate metabolism: 1, 1
- Biotin metabolism: 1, 1
- L-lysine biosynthesis I: 1, 1
- enterobacterial common antigen biosynthesis: 1, 1
- Tropane, piperidine and pyridine alkaloid biosynthesis: 1, 0
- rubber biosynthesis: 1, 2
- glycerol degradation V: 1, 3
- poly(ribitol phosphate) wall teichoic acid biosynthesis I (B. subtilis): 1, 1
- TCA cycle VII (acetate-producers): 1, 1
- ophiobolin F biosynthesis: 1, 3
- superpathway of histidine, purine, and pyrimidine biosynthesis: 1, 1
- trehalose biosynthesis I: 1, 1
- pentose phosphate pathway (oxidative branch) I: 1, 1
- pyruvate fermentation to hexanol (engineered): 1, 1
- Glutathione metabolism: 1, 5
- arsenic detoxification (mammals): 1, 1
- Carbon fixation pathways in prokaryotes: 1, 4
- sedoheptulose bisphosphate bypass: 1, 1
- ATP biosynthesis: 1, 9
- (aminomethyl)phosphonate degradation: 1, 1
- aminopropanol phosphate biosynthesis II: 1, 0
- glycerol degradation I: 1, 1
- 1,3-propanediol biosynthesis (engineered): 1, 1

Biomass reaction Biomass: 6.12858e-06 GDP + 3.53757e-06 CoA + 1.09866e-05 Pyridoxal phosphate + 0.05 mRNA + 7.72201e-05 Cl- + 4.914e-05 Mn2+ + 1.77809e-05 Isoheptadecanoylcardiolipin (B. subtilis) + 6.77369e-06 S-Adenosyl-L-methionine + 4.82625e-05 fe3 + 40 H2O + 4.58085e-05 Co2+ + 40 ATP + 5.91401e-06 5-Methyltetrahydrofolate + 2.84803e-06 Stearoyllipoteichoic acid (n=24), linked, unsubstituted + 5.73822e-06 10-Formyltetrahydrofolate + 4.158e-05 Zn2+ + 0.025 DNA + 4.08263e-06 NAD + 1.39031e-06 Anteisoheptadecanoyllipoteichoic acid (n=24), linked, N-acetyl-D-glucosamine + 1.38621e-06 Stearoyllipoteichoic acid (n=24), linked, N-acetyl-D-glucosamine + 2.8654e-06 Isoheptadecanoyllipoteichoic acid (n=24), linked, unsubstituted + 1.57353e-06 glycerol teichoic acid (n=45), linked, unsubstituted + 4.82625e-05 Fe2+ + 7.81128e-06 AMP + 1.42401e-05 Bactoprenyl diphosphate + 4.29e-05 Cu2+ + 3.77472e-06 Menaquinone 8 + 1.13852e-06 glycerol teichoic acid (n=45), linked, D-ala substituted + 1.77809e-05 Anteisoheptadecanoylcardiolipin (B. subtilis) + 3.45173e-06 FAD + 5.19751e-06 GTP + 9.86497e-07 tcam + 2.08988e-06 Anteisoheptadecanoyllipoteichoic acid (n=24), linked, D-alanine substituted + 3.64737e-06 NADP + 6.93001e-05 K+ + 2.8654e-06 Anteisoheptadecanoyllipoteichoic acid (n=24), linked, unsubstituted + 0.5 Protein + 8.39349e-06 CMP + 7.46603e-06 GMP + 8.40653e-07 glycerol teichoic acid (n=45), linked, glucose substituted + 7.5706e-06 ACP + 6.10091e-06 Tetrahydrofolate + 6.6387e-06 Peptidoglycan polymer (n subunits) + 1.70999e-05 Stearoylcardiolipin (B. subtilis) + 1.55164e-06 Isoheptadecanoyllipoteichoic acid (n=24), linked, glucose substituted + 1.54653e-06 Stearoyllipoteichoic acid (n=24), linked, glucose substituted + 1.39031e-06 Isoheptadecanoyllipoteichoic acid (n=24), linked, N-acetyl-D-glucosamine + 2.08063e-06 Stearoyllipoteichoic acid (n=24), linked, D-alanine substituted + 6.75676e-05 Ca2+ + 7.18804e-06 Riboflavin + 5.63063e-06 CTP + 2.08988e-06 Isoheptadecanoyllipoteichoic acid (n=24), linked, D-alanine substituted + 0.000112613 Mg + 4.4018e-06 Heme + 6.73991e-06 CDP + 3.85e-06 2-Demethylmenaquinone 8 + 1.55164e-06 Anteisoheptadecanoyllipoteichoic acid (n=24), linked, glucose substituted + 1.53563e-05 PPi + 2.81532e-05 Sulfate => 40 Phosphate + Biomass + 1.01914e-05 Peptidoglycan polymer (n-1 subunits) + 7.5706e-06 apo-ACP + 40 H+ + 40 ADP